One subsystem of AGORA2 Staphylococcus aureus M0695, a genome-scale metabolic model of Staphylococcus aureus M0695, version 2.01: 9 reactions and 6 genes.

1. 6-phospho-beta-galactosidase, EC 3.2.1.85
   H2O + Lactose 6-phosphate <-> 6-Phospho-D-galactose + D-glucose  (cytosol)

2. 6-phospho-beta-galactosidase, EC 3.2.1.85
   H2O + Lactose 6-phosphate <-> 6-Phospho-D-galactose + beta D-glucose  (cytosol)
   Genes: B461_RS06710

3. galactose-6-phosphate isomerase, EC 5.3.1.26
   6-Phospho-D-galactose <-> D-Tagatose 6-phosphate  (cytosol)

4. Galactitol-1-phosphate dehydrogenase, EC 1.1.1.251
   Galactitol 1-phosphate + NAD+ <-> H+ + NADH + D-Tagatose 6-phosphate  (cytosol)
   Genes: B461_RS05130

5. Galactokinase, EC 2.7.1.6
   ATP + D-Galactose -> ADP + D-galactopyranose 1-phosphate + H+  (cytosol)

6. UDPglucose-Hexose-1-Phosphate Uridylyltransferase, EC 2.7.7.12
   D-galactopyranose 1-phosphate + UDPglucose <-> D-Glucose 1-phosphate + UDP-D-galactose(2-)  (cytosol)

7. UTP-Glucose-1-Phosphate Uridylyltransferase, EC 2.7.7.9
   D-Glucose 1-phosphate + H+ + UTP <-> Diphosphate + UDPglucose  (cytosol)
   Genes: B461_RS08200

8. UDPglucose 4-Epimerase, EC 5.1.3.2
   UDPglucose <-> UDP-D-galactose(2-)  (cytosol)
   Genes: B461_RS04530 or B461_RS04705

9. Tagatose-bisphosphate aldolase, EC 4.1.2.40
   D-Tagatose 1,6-biphosphate <-> Dihydroxyacetone phosphate + Glyceraldehyde 3-phosphate  (cytosol)
   Genes: B461_RS06725

Genes: B461_RS06710, B461_RS08200, B461_RS05130, B461_RS06725, B461_RS04530, B461_RS04705

Subsystem: Galactose metabolism